One subsystem of Path2Models BMID000000142612, a genome-scale metabolic model of Neisseria meningitidis serogroup B (strain NZ-05/33): 19 reactions and 34 genes.
The model assigns no subsystems; reactions are grouped by the KEGG pathway of their KEGG reaction, so a group may be only a fragment of its pathway. Arrows are two-way because the pipeline did not curate directions.

1. Succinate:CoA ligase (ADP-forming), EC 6.2.1.4, 6.2.1.5
   ADP + phosphate + succinyl-CoA(5-) <-> CoA + succinate(2-) + ATP  (intracellular)
   Genes: NMBNZ0533_1008 or NMBNZ0533_1009

2. Succinate:(acceptor) oxidoreductase, EC 1.3.5.1, 1.3.99.1
   H(+) + succinate(2-) + FAD <-> H(+) + FADH2 + fumarate(2-)  (intracellular)
   Genes: NMBNZ0533_0998 or NMBNZ0533_0999 or NMBNZ0533_1000 or NMBNZ0533_1001

3. (S)-malate hydro-lyase (fumarate-forming), EC 4.2.1.2
   H2O + fumarate(2-) <-> (S)-malate  (intracellular)
   Genes: NMBNZ0533_1438 or NMBNZ0533_1589

4. succinyl-CoA:malate CoA-transferase, EC 2.8.3.-
   succinyl-CoA(5-) + (S)-malate <-> (S)-malyl-CoA + succinate(2-)  (intracellular)
   Genes: NMBNZ0533_1008 or NMBNZ0533_1009

5. isocitrate hydro-lyase (cis-aconitate-forming), EC 4.2.1.3
   H2O + cis-aconitate(3-) <-> isocitrate(3-)  (intracellular)
   Genes: NMBNZ0533_1545 or NMBNZ0533_1816

6. Isocitrate:NADP+ oxidoreductase (decarboxylating), EC 1.1.1.42
   CO(2) + 2-oxoglutarate + NADPH <-> NADP(+) + isocitrate(3-)  (intracellular)
   Genes: NMBNZ0533_0971

7. 5,10-methylenetetrahydrofolate:NADP+ oxidoreductase, EC 1.5.1.5
   (6R)-5,10-methylenetetrahydrofolate + NADP(+) <-> (6R)-5,10-methenyltetrahydrofolate + NADPH  (intracellular)
   Genes: NMBNZ0533_2011

8. 5,10-Methenyltetrahydrofolate 5-hydrolase (decyclizing), EC 3.5.4.9, 6.3.4.3
   H2O + (6R)-5,10-methenyltetrahydrofolate <-> H(+) + 10-formyltetrahydrofolate(2-)  (intracellular)
   Genes: NMBNZ0533_2011

9. Formate:tetrahydrofolate ligase (ADP-forming), EC 3.5.4.9, 6.3.4.3
   ATP + formate + (6S)-5,6,7,8-tetrahydrofolate <-> 10-formyltetrahydrofolate(2-) + ADP + phosphate  (intracellular)
   Genes: NMBNZ0533_0483 or NMBNZ0533_1031 or NMBNZ0533_1539

10. citrate hydro-lyase (cis-aconitate-forming), EC 4.2.1.3, 4.2.1.4
   H2O + cis-aconitate(3-) <-> citrate  (intracellular)
   Genes: NMBNZ0533_1545 or NMBNZ0533_1816

11. acetyl-CoA:oxaloacetate C-acetyltransferase [(pro-S)-carboxymethyl-forming, ADP-phosphorylating], EC 2.3.3.8, 4.1.3.6
   CoA + citrate + ATP <-> acetyl-CoA(4-) + oxaloacetate + ADP + phosphate  (intracellular)
   Genes: NMBNZ0533_1003

12. acetyl-CoA:phosphate acetyltransferase, EC 2.3.1.8
   CoA + acetyl phosphate(2-) <-> acetyl-CoA(4-) + phosphate  (intracellular)
   Genes: NMBNZ0533_0674

13. Acetyl-CoA:carbon-dioxide ligase (ADP-forming), EC 6.4.1.2
   H(+) + malonyl-CoA(5-) + ADP + phosphate <-> acetyl-CoA(4-) + ATP + bicarbonate  (intracellular)
   Genes: NMBNZ0533_0465 or NMBNZ0533_0466 or NMBNZ0533_0725 or NMBNZ0533_1151

14. pyruvate:ferredoxin 2-oxidoreductase (CoA-acetylating), EC 1.2.7.-, 1.2.7.1
   H(+) + CO(2) + reduced ferredoxin + acetyl-CoA(4-) <-> CoA + oxidized ferredoxin + pyruvate  (intracellular)
   Genes: NMBNZ0533_0997 or NMBNZ0533_1006 or NMBNZ0533_1328 or NMBNZ0533_1329 or NMBNZ0533_1331

15. 2-oxoglutarate:ferredoxin oxidoreductase (decarboxylating), EC 1.2.7.3
   2 H(+) + CO(2) + 2 reduced ferredoxin + succinyl-CoA(5-) <-> CoA + 2 oxidized ferredoxin + 2-oxoglutarate  (intracellular)
   Genes: NMBNZ0533_0997 or NMBNZ0533_1004 or NMBNZ0533_1005 or NMBNZ0533_1006 or NMBNZ0533_1331

16. ATP:pyruvate,water phosphotransferase, EC 2.7.9.2
   H2O + pyruvate + ATP <-> 2 H(+) + AMP + phosphoenolpyruvate + phosphate  (intracellular)
   Genes: NMBNZ0533_0661 or NMBNZ0533_0095

17. phosphate:oxaloacetate carboxy-lyase (adding phosphate;phosphoenolpyruvate-forming), EC 4.1.1.31
   H(+) + oxaloacetate + phosphate <-> CO(2) + H2O + phosphoenolpyruvate  (intracellular)
   Genes: NMBNZ0533_1994

18. ATP:acetate phosphotransferase, EC 2.7.2.1, 2.7.2.15
   acetyl phosphate(2-) + ADP <-> acetate + ATP  (intracellular)
   Genes: NMBNZ0533_1494 or NMBNZ0533_1814

19. 5-methyltetrahydrofolate:NAD+ oxidoreductase, EC 1.5.1.20
   H(+) + NADH(2-) + (6R)-5,10-methylenetetrahydrofolate <-> 5-methyltetrahydrofolate(2-) + NAD(+)  (intracellular)
   Genes: NMBNZ0533_0994

Subsystem: Carbon fixation pathways in prokaryotes